One subsystem of Path2Models BMID000000141950, a genome-scale metabolic model of Campylobacter jejuni (strain RM1221): 4 reactions and 5 genes.
The model assigns no subsystems; reactions are grouped by the KEGG pathway of their KEGG reaction, so a group may be only a fragment of its pathway. Arrows are two-way because the pipeline did not curate directions.

1. alpha-D-Glucose 1-phosphate 1,6-phosphomutase, EC 5.4.2.10, 5.4.2.2, 5.4.2.5, 5.4.2.6, 5.4.2.8
   alpha-D-glucose 6-phosphate(2-) ⇌ alpha-D-glucose 1-phosphate(2-)  (intracellular)
   Genes: CJE1594

2. UTP:alpha-D-glucose-1-phosphate uridylyltransferase, EC 2.7.7.9
   H(+) + diphosphate(3-) + UDP-D-glucose(2-) ⇌ H(+) + UTP (3-) + alpha-D-glucose 1-phosphate(2-)  (intracellular)
   Genes: CJE1707 or MetaCyc_GJC0_1737_MONOMER

3. UDP-glucose:alpha-D-galactose-1-phosphate uridylyltransferase, EC 2.7.7.12
   alpha-D-galactose 1-phosphate(2-) + UDP-D-glucose(2-) ⇌ alpha-D-glucose 1-phosphate(2-) + UDP-alpha-D-galactose  (intracellular)

4. UDP-glucose 4-epimerase, EC 5.1.3.2
   UDP-D-glucose(2-) ⇌ UDP-alpha-D-galactose  (intracellular)
   Genes: CJE1273 or MetaCyc_GJC0_1299_MONOMER

Subsystem: Galactose metabolism